One subsystem of AGORA2 Myroides odoratimimus CIP 101113, a genome-scale metabolic model of Myroides odoratimimus CIP 101113, version 2.01: 5 reactions and 4 genes.
Reactions are grouped by the subsystem they have in other AGORA2 strains.

1. Acetylornithine deacetylase, reversible, EC 3.5.1.14, 3.5.1.16
   N(2)-acetyl-L-ornithine + H2O ⇌ Acetate + Ornithine  (cytoplasm)
   Genes: HMPREF9715_RS00205
   MetaNetX MNXR30607

2. ornithine carbamoyltransferase, EC 2.1.3.3
   Carbamoyl phosphate + Ornithine ⇌ L-citrulline + H+ + phosphate  (cytoplasm)
   Genes: HMPREF9715_RS00215
   MetaNetX MNXR51003

3. N-acetyl-g-glutamyl-phosphate reductase, EC 1.2.1.38
   2-acetamido-5-oxopentanoate + NADP+ + phosphate ⇌ N-acetyl-L-gamma-glutamyl phosphate(3-) + H+ + NADPH  (cytoplasm)
   Genes: HMPREF9715_RS00225
   MetaNetX MNXR571

4. Arginase, EC 3.5.3.1
   L-arginine + H2O → Ornithine + Urea  (cytoplasm)
   Genes: HMPREF9715_RS09785
   Rhea 20572; KEGG R00551; MetaNetX MNXR95945

5. L-Glutamate 5-Semialdehyde Dehydratase (Spontaneous)
   L-Glutamate 5-semialdehyde → 1-Pyrroline-5-carboxylate + H2O + H+  (cytoplasm)
   Rhea 28237; KEGG R03314; MetaNetX MNXR99897

Genes: HMPREF9715_RS00205, HMPREF9715_RS00225, HMPREF9715_RS09785, HMPREF9715_RS00215

Subsystem: Urea cycle